Lipids in an organism or community that the file does not name
Subsystem of A3R16 (sirno/niche_expansion_data), a genome-scale metabolic model of an organism or community that the file does not name. It holds 4 reactions and 4 genes.
The model file names no subsystems; reactions are grouped by the subsystem or pathway that their identifiers have in BiGG, VMH, KEGG or MetaCyc, so a group may be only a fragment of its pathway.

reaction | equation | compartment | EC | gene rule | PMID
Acyl CoA dehydrogenase  2 methylbutnoyl CoA | O2 + 2 2-Methylbutanoyl-CoA => 2 H2O + 2 Trans-2-Methylbut-2-enoyl-CoA | cytosol | 1.3.99.2 | SEED_fig_6666666_304718_peg_3440 | -
Acyl CoA dehydrogenase  decanoyl CoA | NAD+ + Decanoyl CoA <=> Trans-Dec-2-enoyl-CoA + H+ + NADH | cytosol | 1.1.1, 1.3.99.3 | SEED_fig_6666666_304718_peg_3440 | -
Acyl CoA dehydrogenase  dodecanoyl CoA | NAD+ + Dodecanoyl CoA n C120CoA <=> H+ + NADH + Trans Dodec 2 enoyl CoA | cytosol | - | SEED_fig_6666666_304718_peg_3440 | -
B-ketoacyl synthetase (n-C14:0) | Acetyl-CoA + 17 H+ + 6 Malonyl-CoA + 12 NADPH => 6 CO2 + 7 CoA + 5 H2O + 12 NADP+ + Tetradecanoate (n-C14:0) | cytosol | 2.3.1.41 | (SEED_fig_6666666_304718_peg_2627 and SEED_fig_6666666_304718_peg_3294) or (SEED_fig_6666666_304718_peg_2627 and SEED_fig_6666666_304718_peg_3294 and SEED_fig_6666666_304718_peg_3390) | -